Enterococcus_faecalis (RamanLab/Metabolic-Modelling-of-the-ISS-Microbiome): Valine, leucine and isoleucine degradation
Organism: Enterococcus faecalis
12 reactions and 4 genes.
The model file names no subsystems; reactions are grouped by the subsystem or pathway that their identifiers have in BiGG, VMH, KEGG or MetaCyc, so a group may be only a fragment of its pathway.

1. 2-methylpropanoyl-CoA:enzyme N6-(dihydrolipoyl)lysine S-(2-methylpropanoyl)transferase (rxn01925_c0), EC 2.3.1.168
   Dihydrolipoamide + Isobutyryl-CoA <=> CoA + S-(2-Methylpropionyl)-dihydrolipoamide  (cytosol)
   Genes: EA94_RS02800
   Rhea 18868; KEGG R02662; MetaNetX MNXR107649, MNXR97451

2. rxn07431 (rxn07431_c0), EC 1.2.4.4
   Lipoamide + 2-Methyl-1-hydroxypropyl-TPP <=> TPP + S-(2-Methylpropionyl)-dihydrolipoamide  (cytosol)
   Genes: EA94_RS02810 and EA94_RS02805
   KEGG R07600; MetaNetX MNXR142260, MNXR111208

3. rxn07434 (rxn07434_c0), EC 1.2.4.4
   TPP + H+ + 3MOP => CO2 + 2-Methyl-1-hydroxybutyl-TPP  (cytosol)
   Genes: EA94_RS02805 and EA94_RS02810
   KEGG R07603; MetaNetX MNXR101697, MNXR142263

4. rxn07435 (rxn07435_c0), EC 1.2.4.4
   Lipoamide + 2-Methyl-1-hydroxybutyl-TPP <=> TPP + S-(2-Methylbutanoyl)-dihydrolipoamide-E  (cytosol)
   Genes: EA94_RS02810 and EA94_RS02805
   KEGG R07604; MetaNetX MNXR111210, MNXR142264

5. rxn07433 (rxn07433_c0), EC 1.2.4.4
   Lipoamide + 3-Methyl-1-hydroxybutyl-TPP <=> TPP + S-(3-Methylbutanoyl)-dihydrolipoamide-E  (cytosol)
   Genes: EA94_RS02805 and EA94_RS02810
   KEGG R07602; MetaNetX MNXR111209, MNXR142262

6. rxn07430 (rxn07430_c0), EC 1.2.4.4
   TPP + H+ + 3-Methyl-2-oxobutanoate => CO2 + 2-Methyl-1-hydroxypropyl-TPP  (cytosol)
   Genes: EA94_RS02810 and EA94_RS02805
   KEGG R07599; MetaNetX MNXR142259, MNXR101693

7. rxn07432 (rxn07432_c0), EC 1.2.4.4
   TPP + H+ + 4MOP => CO2 + 3-Methyl-1-hydroxybutyl-TPP  (cytosol)
   Genes: EA94_RS02805 and EA94_RS02810
   KEGG R07601; MetaNetX MNXR101698, MNXR142261

8. 3-methylbutanoyl-CoA:enzyme N6-(dihydrolipoyl)lysine S-(3-methylbutanoyl)transferase (rxn06586_c0), EC 2.3.1.168
   Dihydrolipoamide + Isovaleryl-CoA <=> CoA + S-(3-Methylbutanoyl)-dihydrolipoamide-E  (cytosol)
   Genes: EA94_RS02800
   KEGG R04097; MetaNetX MNXR142209, MNXR108654

9. (S)-2-methylbutanoyl-CoA:enzyme N6-(dihydrolipoyl)lysine S-(2-methylbutanoyl)transferase (rxn06335_c0), EC 2.3.1.168
   Dihydrolipoamide + 2-Methylbutyryl-CoA <=> CoA + S-(2-Methylbutanoyl)-dihydrolipoamide-E  (cytosol)
   Genes: EA94_RS02800
   KEGG R03174; MetaNetX MNXR135216, MNXR108002

10. L-Isoleucine:2-oxoglutarate aminotransferase (rxn01575_c0), EC 2.6.1.42
   2-Oxoglutarate + L-Isoleucine <=> L-Glutamate + 3MOP  (cytosol)
   Genes: EA94_RS03490
   Rhea 24804; KEGG R02199; MetaNetX MNXR96228

11. L-Valine:2-oxoglutarate aminotransferase (rxn00903_c0), EC 2.6.1.42, 2.6.1.6
   2-Oxoglutarate + L-Valine <=> L-Glutamate + 3-Methyl-2-oxobutanoate  (cytosol)
   Genes: EA94_RS03490
   Rhea 24816; KEGG R01214; MetaNetX MNXR96230

12. L-Leucine:2-oxoglutarate aminotransferase (rxn00806_c0), EC 2.6.1.42, 2.6.1.67, 2.6.1.6
   2-Oxoglutarate + L-Leucine <=> L-Glutamate + 4MOP  (cytosol)
   Genes: EA94_RS03490
   Rhea 18324; KEGG R01090; MetaNetX MNXR96229